One subsystem of GCF_964249795.1 (pascalaldo/bigg_models_data), a genome-scale metabolic model of an organism or community that the file does not name: 17 reactions and 23 genes.
The model file names no subsystems; reactions are grouped by the subsystem or pathway that their identifiers have in BiGG, VMH, KEGG or MetaCyc, so a group may be only a fragment of its pathway.

reaction | equation | compartment | EC | gene rule | PMID
D-alanine-D-alanine ligase (reversible) | 2 D-Alanine + ATP ⇌ ADP + D-Alanyl-D-alanine + H+ + Phosphate | cytosol | 6.3.2.4 | CLOINNGCF_964249795_01150 or CLOINNGCF_964249795_21575 | -
UDP-N-acetylmuramoyl-L-alanyl-D-glutamyl-meso-2,6-diaminopimeloyl-D-alanyl-D-alanine synthetase | D-Alanyl-D-alanine + ATP + UDP-N-acetylmuramoyl-L-alanyl-D-gamma-glutamyl-meso-2,6-diaminopimelate → ADP + H+ + Phosphate + UDP-N-acetylmuramoyl-L-alanyl-D-glutamyl-meso-2,6-diaminopimeloyl-D-alanyl-D-alanine | cytosol | 6.3.2.10 | CLOINNGCF_964249795_01145 or CLOINNGCF_964249795_20455 | -
Phospho-N-acetylmuramoyl-pentapeptide-transferase (meso-2,6-diaminopimelate) | Undecaprenyl phosphate + UDP-N-acetylmuramoyl-L-alanyl-D-glutamyl-meso-2,6-diaminopimeloyl-D-alanyl-D-alanine → Undecaprenyl-diphospho-N-acetylmuramoyl-L-alanyl-D-glutamyl-meso-2,6-diaminopimeloyl-D-alanyl-D-alanine + UMP | cytosol | 2.7.8.13 | CLOINNGCF_964249795_21175 | -
UDP-N-acetylglucosamine-N-acetylmuramyl-(pentapeptide)pyrophosphoryl-undecaprenol N-acetylglucosamine transferase | UDP-N-acetyl-D-glucosamine + Undecaprenyl-diphospho-N-acetylmuramoyl-L-alanyl-D-glutamyl-meso-2,6-diaminopimeloyl-D-alanyl-D-alanine → H+ + Undecaprenyl-diphospho-N-acetylmuramoyl-(N-acetylglucosamine)-L-ala-D-glu-meso-2,6-diaminopimeloyl-D-ala-D-ala + UDP | cytosol | 2.4.1.227 | CLOINNGCF_964249795_19360 | -
Glucosamine-1-phosphate N-acetyltransferase | Acetyl-CoA + D-Glucosamine 1-phosphate → N-Acetyl-D-glucosamine 1-phosphate + Coenzyme A + H+ | cytosol | 2.3.1.157, 2.3.1.4 | CLOINNGCF_964249795_10195 or CLOINNGCF_964249795_10580 | -
UDP-N-acetylglucosamine diphosphorylase | N-Acetyl-D-glucosamine 1-phosphate + H+ + UTP → Diphosphate + UDP-N-acetyl-D-glucosamine | cytosol | 2.7.7.23 | CLOINNGCF_964249795_10195 or CLOINNGCF_964249795_10580 | -
UDP-N-acetylglucosamine 1-carboxyvinyltransferase | Phosphoenolpyruvate + UDP-N-acetyl-D-glucosamine → Phosphate + UDP-N-acetyl-3-O-(1-carboxyvinyl)-D-glucosamine | cytosol | 2.5.1.7 | CLOINNGCF_964249795_22115 | -
UDP-N-acetylenolpyruvoylglucosamine reductase | H+ + Nicotinamide adenine dinucleotide phosphate - reduced + UDP-N-acetyl-3-O-(1-carboxyvinyl)-D-glucosamine → Nicotinamide adenine dinucleotide phosphate + UDP-N-acetylmuramate | cytosol | 1.3.1.98 | CLOINNGCF_964249795_12860 or CLOINNGCF_964249795_19355 | -
UDP-N-acetylmuramoyl-L-alanine synthetase | L-Alanine + ATP + UDP-N-acetylmuramate → ADP + H+ + Phosphate + UDP-N-acetylmuramoyl-L-alanine | cytosol | 6.3.2.8 | CLOINNGCF_964249795_03025 | -
UDP-N-acetylmuramoyl-L-alanyl-D-glutamate synthetase | ATP + D-Glutamate + UDP-N-acetylmuramoyl-L-alanine → ADP + H+ + Phosphate + UDP-N-acetylmuramoyl-L-alanyl-D-glutamate | cytosol | 6.3.2.9 | CLOINNGCF_964249795_21180 | -
UDP-N-acetylmuramoyl-L-alanyl-D-glutamyl-meso-2,6-diaminopimelate synthetase | Meso-2,6-Diaminoheptanedioate + ATP + UDP-N-acetylmuramoyl-L-alanyl-D-glutamate → ADP + H+ + Phosphate + UDP-N-acetylmuramoyl-L-alanyl-D-gamma-glutamyl-meso-2,6-diaminopimelate | cytosol | 6.3.2.13 | CLOINNGCF_964249795_17525 | -
UTP-glucose-1-phosphate uridylyltransferase (irreversible) | D-Glucose 1-phosphate + H+ + UTP → Diphosphate + UDPglucose | cytosol | 2.7.7.64, 2.7.7.9 | CLOINNGCF_964249795_10195 | -
Glutamine-fructose-6-phosphate transaminase | D-Fructose 6-phosphate + L-Glutamine → D-Glucosamine 6-phosphate + L-Glutamate | cytosol | 2.6.1.16 | CLOINNGCF_964249795_06125 or CLOINNGCF_964249795_14610 or CLOINNGCF_964249795_18350 or CLOINNGCF_964249795_21425 | -
Phosphoglucosamine mutase | D-Glucosamine 1-phosphate ⇌ D-Glucosamine 6-phosphate | cytosol | 5.4.2.10 | CLOINNGCF_964249795_08940 | -
Glutamate racemase | D-Glutamate ⇌ L-Glutamate | cytosol | 5.1.1.3 | CLOINNGCF_964249795_09200 | -
Myo-inositol 1-phosphatase | H2O + 1D-myo-Inositol 1-phosphate → Myo-Inositol + Phosphate | cytosol | 3.1.3.25 | CLOINNGCF_964249795_08225 or CLOINNGCF_964249795_20390 | -
Undecaprenyl-diphosphatase | H2O + Undecaprenyl diphosphate → H+ + Phosphate + Undecaprenyl phosphate | cytosol | - | CLOINNGCF_964249795_21185 | -

Genes: CLOINNGCF_964249795_01150, CLOINNGCF_964249795_21575, CLOINNGCF_964249795_10195, CLOINNGCF_964249795_10580, CLOINNGCF_964249795_06125, CLOINNGCF_964249795_14610, CLOINNGCF_964249795_18350, CLOINNGCF_964249795_21425, CLOINNGCF_964249795_09200, CLOINNGCF_964249795_08225, CLOINNGCF_964249795_20390, CLOINNGCF_964249795_21175, CLOINNGCF_964249795_08940, CLOINNGCF_964249795_17525, CLOINNGCF_964249795_22115, CLOINNGCF_964249795_19360, CLOINNGCF_964249795_21180, CLOINNGCF_964249795_03025, CLOINNGCF_964249795_12860, CLOINNGCF_964249795_19355, CLOINNGCF_964249795_21185, CLOINNGCF_964249795_01145, CLOINNGCF_964249795_20455

Subsystem: Cell Envelope Biosynthesis